# Biosynthesis of secondary metabolites - Methylobacterium sp. 4-46 (part 1 of 3)
KEGG pathway met01110
Organism: Methylobacterium sp. 4-46 (Prokaryotes > Bacteria > Alphaproteobacteria > Methylobacterium)
Derived from the reference map by orthology, which does not show that the pathway is active here.
Class: Pathway map

Valine/isoleucine biosynthesis, pyruvate => valine / 2-oxobutanoate => isoleucine (module M00019, complete in this genome)
1. Pyruvate <=> (S)-2-Acetolactate. (S)-2-Acetolactate + CO2 <=> 2 Pyruvate (R00226, EC 2.2.1.6). Catalysed by acetolactate synthase I/II/III large subunit: M446_0239, M446_0778, M446_1643, M446_2713, M446_6522, M446_7024; acetolactate synthase I/III small subunit: M446_0238.
2. (S)-2-Acetolactate <=> 3-Hydroxy-3-methyl-2-oxobutanoic acid (R05071, EC 1.1.1.86). Catalysed by ketol-acid reductoisomerase: M446_3416.
3. 3-Hydroxy-3-methyl-2-oxobutanoic acid <=> (R)-2,3-Dihydroxy-3-methylbutanoate. (R)-2,3-Dihydroxy-3-methylbutanoate + NADP+ <=> 3-Hydroxy-3-methyl-2-oxobutanoic acid + NADPH + H+ (R04440, EC 1.1.1.86). Catalysed by ketol-acid reductoisomerase: M446_3416.
  Alternative to steps 2-3: (S)-2-Acetolactate => (R)-2,3-Dihydroxy-3-methylbutanoate. (R)-2,3-Dihydroxy-3-methylbutanoate + NADP+ <=> (S)-2-Acetolactate + NADPH + H+ (R04439, EC 1.1.1.86). Catalysed by ketol-acid reductoisomerase: M446_3416.
4. (R)-2,3-Dihydroxy-3-methylbutanoate <=> 3-Methyl-2-oxobutanoic acid. (R)-2,3-Dihydroxy-3-methylbutanoate <=> 3-Methyl-2-oxobutanoic acid + H2O (R04441, EC 4.2.1.9). Catalysed by dihydroxy-acid dehydratase: M446_5056.
5. 3-Methyl-2-oxobutanoic acid <=> L-Valine. L-Valine + 2-Oxoglutarate <=> 3-Methyl-2-oxobutanoic acid + L-Glutamate (R01214, EC 2.6.1.42). Catalysed by branched-chain amino acid aminotransferase: M446_5485, M446_6017.
6. New starting compound: 2-Oxobutanoate <=> (S)-2-Aceto-2-hydroxybutanoate. Pyruvate + 2-Oxobutanoate <=> (S)-2-Aceto-2-hydroxybutanoate + CO2 (R08648, EC 2.2.1.6). Catalysed by acetolactate synthase I/II/III large subunit: M446_0239, M446_0778, M446_1643, M446_2713, M446_6522, M446_7024; acetolactate synthase I/III small subunit: M446_0238.
7. (S)-2-Aceto-2-hydroxybutanoate <=> (R)-3-Hydroxy-3-methyl-2-oxopentanoate (R05069, EC 1.1.1.86). Catalysed by ketol-acid reductoisomerase: M446_3416.
8. (R)-3-Hydroxy-3-methyl-2-oxopentanoate <=> (R)-2,3-Dihydroxy-3-methylpentanoate. (R)-2,3-Dihydroxy-3-methylpentanoate + NADP+ <=> (R)-3-Hydroxy-3-methyl-2-oxopentanoate + NADPH + H+ (R05068, EC 1.1.1.86). Catalysed by ketol-acid reductoisomerase: M446_3416.
9. (R)-2,3-Dihydroxy-3-methylpentanoate <=> (S)-3-Methyl-2-oxopentanoic acid. (R)-2,3-Dihydroxy-3-methylpentanoate <=> (S)-3-Methyl-2-oxopentanoic acid + H2O (R05070, EC 4.2.1.9). Catalysed by dihydroxy-acid dehydratase: M446_5056.
10. (S)-3-Methyl-2-oxopentanoic acid <=> L-Isoleucine. L-Isoleucine + 2-Oxoglutarate <=> (S)-3-Methyl-2-oxopentanoic acid + L-Glutamate (R02199, EC 2.6.1.42). Catalysed by branched-chain amino acid aminotransferase: M446_5485, M446_6017.

Histidine biosynthesis, PRPP => histidine (module M00026, complete in this genome)
1. 5-Phospho-alpha-D-ribose 1-diphosphate <=> 1-(5-Phospho-D-ribosyl)-ATP. 1-(5-Phospho-D-ribosyl)-ATP + Diphosphate <=> ATP + 5-Phospho-alpha-D-ribose 1-diphosphate (R01071, EC 2.4.2.17). Catalysed by ATP phosphoribosyltransferase: M446_2645; ATP phosphoribosyltransferase regulatory subunit: M446_2646.
2. 1-(5-Phospho-D-ribosyl)-ATP <=> Phosphoribosyl-AMP. 1-(5-Phospho-D-ribosyl)-ATP + H2O <=> Phosphoribosyl-AMP + Diphosphate (R04035, EC 3.6.1.31). Catalysed by phosphoribosyl-ATP pyrophosphohydrolase: M446_6789.
3. Phosphoribosyl-AMP <=> 5-(5-Phospho-D-ribosylaminoformimino)-1-(5-phosphoribosyl)-imidazole-4-carboxamide. Phosphoribosyl-AMP + H2O <=> 5-(5-Phospho-D-ribosylaminoformimino)-1-(5-phosphoribosyl)-imidazole-4-carboxamide (R04037, EC 3.5.4.19). Catalysed by phosphoribosyl-AMP cyclohydrolase: M446_6319.
4. 5-(5-Phospho-D-ribosylaminoformimino)-1-(5-phosphoribosyl)-imidazole-4-carboxamide <=> N-(5'-Phospho-D-1'-ribulosylformimino)-5-amino-1-(5''-phospho-D-ribosyl)-4-imidazolecarboxamide (R04640, EC 5.3.1.16). Catalysed by phosphoribosylformimino-5-aminoimidazole carboxamide ribotide isomerase: M446_5787, M446_6791.
5. N-(5'-Phospho-D-1'-ribulosylformimino)-5-amino-1-(5''-phospho-D-ribosyl)-4-imidazolecarboxamide <=> D-erythro-1-(Imidazol-4-yl)glycerol 3-phosphate. N-(5'-Phospho-D-1'-ribulosylformimino)-5-amino-1-(5''-phospho-D-ribosyl)-4-imidazolecarboxamide + L-Glutamine <=> D-erythro-1-(Imidazol-4-yl)glycerol 3-phosphate + 1-(5'-Phosphoribosyl)-5-amino-4-imidazolecarboxamide + L-Glutamate (R04558, EC 4.3.2.10). Catalysed by imidazole glycerol-phosphate synthase subunit HisF: M446_6790; imidazole glycerol-phosphate synthase subunit HisH: M446_6792.
6. D-erythro-1-(Imidazol-4-yl)glycerol 3-phosphate <=> 3-(Imidazol-4-yl)-2-oxopropyl phosphate. D-erythro-1-(Imidazol-4-yl)glycerol 3-phosphate <=> 3-(Imidazol-4-yl)-2-oxopropyl phosphate + H2O (R03457, EC 4.2.1.19). Catalysed by imidazoleglycerol-phosphate dehydratase: M446_6794.
7. 3-(Imidazol-4-yl)-2-oxopropyl phosphate <=> L-Histidinol phosphate. L-Histidinol phosphate + 2-Oxoglutarate <=> 3-(Imidazol-4-yl)-2-oxopropyl phosphate + L-Glutamate (R03243, EC 2.6.1.9). Catalysed by histidinol-phosphate aminotransferase: M446_5257.
8. L-Histidinol phosphate <=> L-Histidinol. L-Histidinol phosphate + H2O <=> L-Histidinol + Orthophosphate (R03013, EC 3.1.3.15). Catalysed by histidinol-phosphatase: M446_0412.
9. L-Histidinol <=> L-Histidinal. L-Histidinol + NAD+ <=> L-Histidinal + NADH + H+ (R03012, EC 1.1.1.23). Catalysed by histidinol dehydrogenase: M446_2638.
10. L-Histidinal <=> L-Histidine. L-Histidinal + H2O + NAD+ <=> L-Histidine + NADH + H+ (R01163, EC 1.1.1.23). Catalysed by histidinol dehydrogenase: M446_2638.

Shikimate pathway, phosphoenolpyruvate + erythrose-4P => chorismate (module M00022, complete in this genome)
1. Phosphoenolpyruvate + D-Erythrose 4-phosphate <=> 2-Dehydro-3-deoxy-D-arabino-heptonate 7-phosphate. Phosphoenolpyruvate + D-Erythrose 4-phosphate + H2O <=> 2-Dehydro-3-deoxy-D-arabino-heptonate 7-phosphate + Orthophosphate (R01826, EC 2.5.1.54). Catalysed by 3-deoxy-7-phosphoheptulonate synthase: M446_1634.
2. 2-Dehydro-3-deoxy-D-arabino-heptonate 7-phosphate <=> 3-Dehydroquinate. 2-Dehydro-3-deoxy-D-arabino-heptonate 7-phosphate <=> 3-Dehydroquinate + Orthophosphate (R03083, EC 4.2.3.4). Catalysed by 3-dehydroquinate synthase: M446_2169.
3. 3-Dehydroquinate <=> 3-Dehydroshikimate. 3-Dehydroquinate <=> 3-Dehydroshikimate + H2O (R03084, EC 4.2.1.10). Catalysed by 3-dehydroquinate dehydratase II: M446_4756.
4. 3-Dehydroshikimate <=> Shikimate. Shikimate + NADP+ <=> 3-Dehydroshikimate + NADPH + H+ (R02413, EC 1.1.1.25). Catalysed by shikimate dehydrogenase: M446_1035.
5. Shikimate <=> Shikimate 3-phosphate. ATP + Shikimate <=> ADP + Shikimate 3-phosphate (R02412, EC 2.7.1.71). Catalysed by shikimate kinase: M446_2170.
6. Shikimate 3-phosphate <=> 5-O-(1-Carboxyvinyl)-3-phosphoshikimate. Phosphoenolpyruvate + Shikimate 3-phosphate <=> Orthophosphate + 5-O-(1-Carboxyvinyl)-3-phosphoshikimate (R03460, EC 2.5.1.19). Catalysed by 3-phosphoshikimate 1-carboxyvinyltransferase: M446_6549.
7. 5-O-(1-Carboxyvinyl)-3-phosphoshikimate <=> Chorismate. 5-O-(1-Carboxyvinyl)-3-phosphoshikimate <=> Chorismate + Orthophosphate (R01714, EC 4.2.3.5). Catalysed by chorismate synthase: M446_0392.

Tryptophan biosynthesis, chorismate => tryptophan (module M00023, complete in this genome)
1. Chorismate <=> Anthranilate. Chorismate + Ammonia <=> Anthranilate + Pyruvate + H2O (R00985, EC 4.1.3.27). Catalysed by anthranilate synthase component I: M446_5398; anthranilate synthase component II: M446_5396. Alternatively: Chorismate + L-Glutamine <=> Anthranilate + Pyruvate + L-Glutamate (R00986, EC 4.1.3.27). Catalysed by anthranilate synthase component I: M446_5398; anthranilate synthase component II: M446_5396.
2. Anthranilate <=> N-(5-Phospho-D-ribosyl)anthranilate. N-(5-Phospho-D-ribosyl)anthranilate + Diphosphate <=> Anthranilate + 5-Phospho-alpha-D-ribose 1-diphosphate (R01073, EC 2.4.2.18). Catalysed by anthranilate phosphoribosyltransferase: M446_5395.
3. N-(5-Phospho-D-ribosyl)anthranilate <=> 1-(2-Carboxyphenylamino)-1-deoxy-D-ribulose 5-phosphate (R03509, EC 5.3.1.24). Catalysed by phosphoribosylanthranilate isomerase: M446_2506.
4. 1-(2-Carboxyphenylamino)-1-deoxy-D-ribulose 5-phosphate <=> Indoleglycerol phosphate. 1-(2-Carboxyphenylamino)-1-deoxy-D-ribulose 5-phosphate <=> Indoleglycerol phosphate + CO2 + H2O (R03508, EC 4.1.1.48). Catalysed by indole-3-glycerol phosphate synthase: M446_5394.
5. Indoleglycerol phosphate <=> L-Tryptophan. L-Serine + Indoleglycerol phosphate <=> L-Tryptophan + D-Glyceraldehyde 3-phosphate + H2O (R02722, EC 4.2.1.20). Catalysed by tryptophan synthase alpha chain: M446_0477; tryptophan synthase beta chain: M446_2507.

Threonine biosynthesis, aspartate => homoserine => threonine (module M00018, complete in this genome)
1. L-Aspartate <=> 4-Phospho-L-aspartate. ATP + L-Aspartate <=> ADP + 4-Phospho-L-aspartate (R00480, EC 2.7.2.4). Catalysed by aspartate kinase: M446_4746.
2. 4-Phospho-L-aspartate <=> L-Aspartate 4-semialdehyde. L-Aspartate 4-semialdehyde + Orthophosphate + NADP+ <=> 4-Phospho-L-aspartate + NADPH + H+ (R02291, EC 1.2.1.11). Catalysed by aspartate-semialdehyde dehydrogenase: M446_3185.
3. L-Aspartate 4-semialdehyde <=> L-Homoserine. L-Homoserine + NAD+ <=> L-Aspartate 4-semialdehyde + NADH + H+ (R01773, EC 1.1.1.3). Catalysed by homoserine dehydrogenase: M446_2698. Alternatively: L-Homoserine + NADP+ <=> L-Aspartate 4-semialdehyde + NADPH + H+ (R01775, EC 1.1.1.3). Catalysed by homoserine dehydrogenase: M446_2698.
4. L-Homoserine <=> O-Phospho-L-homoserine. ATP + L-Homoserine <=> ADP + O-Phospho-L-homoserine (R01771, EC 2.7.1.39). Catalysed by homoserine kinase type II: M446_6026.
5. O-Phospho-L-homoserine <=> L-Threonine. O-Phospho-L-homoserine + H2O <=> L-Threonine + Orthophosphate (R01466, EC 4.2.3.1). Catalysed by threonine synthase: M446_2341.

Lycopene biosynthesis, geranylgeranyl-PP => lycopene (module M00097, complete in this genome)
1. Geranylgeranyl diphosphate <=> Prephytoene diphosphate. 2 Geranylgeranyl diphosphate <=> Diphosphate + Prephytoene diphosphate (R02065, EC 2.5.1.32). Catalysed by 15-cis-phytoene synthase: M446_2494, M446_3735.
2. Prephytoene diphosphate <=> 15-cis-Phytoene. Prephytoene diphosphate <=> Diphosphate + 15-cis-Phytoene (R04218, EC 2.5.1.32). Catalysed by 15-cis-phytoene synthase: M446_2494, M446_3735.
3. 15-cis-Phytoene <=> 15,9'-dicis-Phytofluene. Reaction R09653. No gene is listed for this step.
4. 15,9'-dicis-Phytofluene <=> 9,15,9'-tricis-zeta-Carotene. Reaction R09654. No gene is listed for this step.
5. 9,15,9'-tricis-zeta-Carotene <=> 9,9'-dicis-zeta-Carotene. Reaction R09655. No gene is listed for this step.
6. 9,9'-dicis-zeta-Carotene <=> 7,9,9'-tricis-Neurosporene. Reaction R09656. No gene is listed for this step.
7. 7,9,9'-tricis-Neurosporene <=> 7,9,7',9'-tetracis-Lycopene. Reaction R09658. No gene is listed for this step.
8. 7,9,7',9'-tetracis-Lycopene <=> Lycopene. Reaction R07512. No gene is listed for this step.
9. From the product of step 2: 15-cis-Phytoene <=> all-trans-Phytofluene. 15-cis-Phytoene + Acceptor <=> all-trans-Phytofluene + Reduced acceptor (R09692, EC 1.3.99.28, 1.3.99.29, 1.3.99.31). Catalysed by phytoene desaturase: M446_3734, M446_5197.
10. all-trans-Phytofluene <=> all-trans-zeta-Carotene. all-trans-Phytofluene + Acceptor <=> all-trans-zeta-Carotene + Reduced acceptor (R04787, EC 1.3.99.28, 1.3.99.29, 1.3.99.31). Catalysed by phytoene desaturase: M446_3734, M446_5197.
11. all-trans-zeta-Carotene <=> all-trans-Neurosporene. all-trans-zeta-Carotene + Reduced acceptor + Oxygen <=> all-trans-Neurosporene + 2 H2O + Acceptor (R04798, EC 1.3.99.26, 1.3.99.28, 1.3.99.31). Catalysed by phytoene desaturase: M446_3734, M446_5197.
12. all-trans-Neurosporene <=> Lycopene. all-trans-Neurosporene + Reduced acceptor + Oxygen <=> Lycopene + Acceptor + 2 H2O (R04800, EC 1.3.99.26, 1.3.99.31). Catalysed by phytoene desaturase: M446_3734, M446_5197.

Spirilloxanthin biosynthesis, bacteria, lycopene => spirilloxanthin (module M01039, complete in this genome)
1. Lycopene <=> 1-Hydroxy-1,2-dihydrolycopene. Lycopene + H2O <=> 1-Hydroxy-1,2-dihydrolycopene (R07519, EC 4.2.1.131). Catalysed by carotenoid 1,2-hydratase: M446_3692.
2. 1-Hydroxy-1,2-dihydrolycopene <=> 3,4-Dehydrorhodopin. 1-Hydroxy-1,2-dihydrolycopene + Acceptor <=> 3,4-Dehydrorhodopin + Reduced acceptor (R07520, EC 1.3.99.27). Catalysed by 1-hydroxycarotenoid 3,4-desaturase: M446_3693.
3. 3,4-Dehydrorhodopin <=> Anhydrorhodovibrin. 3,4-Dehydrorhodopin + S-Adenosyl-L-methionine <=> Anhydrorhodovibrin + S-Adenosyl-L-homocysteine (R07521, EC 2.1.1.210). Catalysed by demethylspheroidene O-methyltransferase: M446_3695.
4. Anhydrorhodovibrin <=> Rhodovibrin. Anhydrorhodovibrin + H2O <=> Rhodovibrin (R07522, EC 4.2.1.131). Catalysed by carotenoid 1,2-hydratase: M446_3692.
5. Rhodovibrin <=> Hydroxyspirilloxanthin (R07523, EC 1.3.99.27). Catalysed by 1-hydroxycarotenoid 3,4-desaturase: M446_3693.
6. Hydroxyspirilloxanthin <=> Spirilloxanthin. Hydroxyspirilloxanthin + S-Adenosyl-L-methionine <=> Spirilloxanthin + S-Adenosyl-L-homocysteine (R07524, EC 2.1.1.210). Catalysed by demethylspheroidene O-methyltransferase: M446_3695.

Leucine biosynthesis, 2-oxoisovalerate => 2-oxoisocaproate (module M00432, complete in this genome)
1. 3-Methyl-2-oxobutanoic acid + Acetyl-CoA <=> alpha-Isopropylmalate. alpha-Isopropylmalate + CoA <=> Acetyl-CoA + 3-Methyl-2-oxobutanoic acid + H2O (R01213, EC 2.3.3.13). Catalysed by 2-isopropylmalate synthase: M446_1444.
2. alpha-Isopropylmalate <=> (2R,3S)-3-Isopropylmalate. alpha-Isopropylmalate <=> 2-Isopropylmaleate + H2O (R03968, EC 4.2.1.33). Catalysed by 3-isopropylmalate/(R)-2-methylmalate dehydratase large subunit: M446_0819, M446_1938; 3-isopropylmalate/(R)-2-methylmalate dehydratase small subunit: M446_0040, M446_1939. Then: (2R,3S)-3-Isopropylmalate <=> 2-Isopropylmaleate + H2O (R04001, EC 4.2.1.33). Catalysed by 3-isopropylmalate/(R)-2-methylmalate dehydratase large subunit: M446_0819, M446_1938; 3-isopropylmalate/(R)-2-methylmalate dehydratase small subunit: M446_0040, M446_1939.
3. (2R,3S)-3-Isopropylmalate => 4-Methyl-2-oxopentanoate. (2R,3S)-3-Isopropylmalate + NAD+ <=> (2S)-2-Isopropyl-3-oxosuccinate + NADH + H+ (R04426, EC 1.1.1.85). Catalysed by 3-isopropylmalate dehydrogenase: M446_6646. Then: 4-Methyl-2-oxopentanoate + CO2 <=> (2S)-2-Isopropyl-3-oxosuccinate (R01652). Non-enzymatic.

dTDP-L-Rha biosynthesis, Glc-1P => dTDP-L-Rha (module M00793, complete in this genome)
1. D-Glucose 1-phosphate <=> dTDP-glucose. dTTP + D-Glucose 1-phosphate <=> Diphosphate + dTDP-glucose (R02328, EC 2.7.7.24). Catalysed by glucose-1-phosphate thymidylyltransferase: M446_1450, M446_5838.
2. dTDP-glucose <=> dTDP-4-oxo-6-deoxy-D-glucose. dTDP-glucose <=> dTDP-4-oxo-6-deoxy-D-glucose + H2O (R06513, EC 4.2.1.46). Catalysed by dTDP-glucose 4,6-dehydratase: M446_5836.
3. dTDP-4-oxo-6-deoxy-D-glucose <=> dTDP-4-dehydro-beta-L-rhamnose (R06514, EC 5.1.3.13). Catalysed by dTDP-4-dehydrorhamnose 3,5-epimerase: M446_4988, M446_5835.
4. dTDP-4-dehydro-beta-L-rhamnose <=> dTDP-L-rhamnose. dTDP-L-rhamnose + NADP+ <=> dTDP-4-dehydro-beta-L-rhamnose + NADPH + H+ (R02777, EC 1.1.1.133). Catalysed by dTDP-4-dehydrorhamnose reductase: M446_5837.

Aerobactin biosynthesis, lysine => aerobactin (module M00918, complete in this genome)
1. L-Lysine <=> N6-Hydroxy-L-lysine. L-Lysine + Oxygen + NADPH + H+ <=> N6-Hydroxy-L-lysine + NADP+ + H2O (R00448, EC 1.14.13.59). Catalysed by lysine N6-hydroxylase: M446_5059.
2. N6-Hydroxy-L-lysine <=> N6-Acetyl-N6-hydroxy-L-lysine. Acetyl-CoA + N6-Hydroxy-L-lysine <=> CoA + N6-Acetyl-N6-hydroxy-L-lysine (R03168, EC 2.3.1.102). Catalysed by acetyl CoA:N6-hydroxylysine acetyl transferase: M446_5061.
3. N6-Acetyl-N6-hydroxy-L-lysine + Citrate <=> N2-Citryl-N6-acetyl-N6-hydroxy-L-lysine. Citrate + N6-Acetyl-N6-hydroxy-L-lysine + ATP <=> N2-Citryl-N6-acetyl-N6-hydroxy-L-lysine + AMP + Diphosphate (R10090, EC 6.3.2.38). Catalysed by N2-citryl-N6-acetyl-N6-hydroxylysine synthase: M446_5062.
4. N2-Citryl-N6-acetyl-N6-hydroxy-L-lysine <=> Aerobactin. N2-Citryl-N6-acetyl-N6-hydroxy-L-lysine + N6-Acetyl-N6-hydroxy-L-lysine + ATP <=> Aerobactin + AMP + Diphosphate (R10091, EC 6.3.2.39). Catalysed by aerobactin synthase: M446_5060.

Cysteine biosynthesis, serine => cysteine (module M00021, complete in this genome)
1. L-Serine <=> O-Acetyl-L-serine. L-Serine + Acetyl-CoA <=> O-Acetyl-L-serine + CoA (R00586, EC 2.3.1.30). Catalysed by serine O-acetyltransferase: M446_2401, M446_3579.
2. O-Acetyl-L-serine + Hydrogen sulfide <=> L-Cysteine. O-Acetyl-L-serine + Hydrogen sulfide <=> L-Cysteine + Acetate (R00897, EC 2.5.1.47). Catalysed by cysteine synthase: M446_2323, M446_4466.

Heme biosynthesis, plants and bacteria, glutamate => heme (module M00121, partly present)
1. L-Glutamate <=> L-Glutamyl-tRNA(Glu). tRNA(Glu) + L-Glutamate + ATP <=> L-Glutamyl-tRNA(Glu) + Diphosphate + AMP (R05578, EC 6.1.1.17). Catalysed by glutamyl-tRNA synthetase: M446_0647, M446_2622.
2. L-Glutamyl-tRNA(Glu) <=> (S)-4-Amino-5-oxopentanoate. Reaction R04109. No gene is listed for this step.
3. (S)-4-Amino-5-oxopentanoate <=> 5-Aminolevulinate. 5-Aminolevulinate <=> (S)-4-Amino-5-oxopentanoate (R02272, EC 5.4.3.8). Catalysed by glutamate-1-semialdehyde 2,1-aminomutase: M446_4623.
4. 5-Aminolevulinate <=> Porphobilinogen. 2 5-Aminolevulinate <=> Porphobilinogen + 2 H2O (R00036, EC 4.2.1.24). Catalysed by porphobilinogen synthase: M446_2426, M446_6834.
5. Porphobilinogen <=> Hydroxymethylbilane. 4 Porphobilinogen + H2O <=> Hydroxymethylbilane + 4 Ammonia (R00084, EC 2.5.1.61). Catalysed by hydroxymethylbilane synthase: M446_0406.
6. Hydroxymethylbilane <=> Uroporphyrinogen III. Hydroxymethylbilane <=> Uroporphyrinogen III + H2O (R03165, EC 4.2.1.75). Catalysed by uroporphyrinogen-III synthase: M446_4534.
7. Uroporphyrinogen III <=> Coproporphyrinogen III. Uroporphyrinogen III <=> Coproporphyrinogen III + 4 CO2 (R03197, EC 4.1.1.37). Catalysed by uroporphyrinogen decarboxylase: M446_1039.
8. Coproporphyrinogen III <=> Protoporphyrinogen IX. Coproporphyrinogen III + Oxygen <=> Protoporphyrinogen IX + 2 CO2 + 2 H2O (R03220, EC 1.3.3.3). Catalysed by coproporphyrinogen III oxidase: M446_6063. Alternatively: Coproporphyrinogen III + 2 S-Adenosyl-L-methionine <=> Protoporphyrinogen IX + 2 CO2 + 2 L-Methionine + 2 5'-Deoxyadenosine (R06895, EC 1.3.98.3). Catalysed by oxygen-independent coproporphyrinogen III oxidase: M446_0948.
9. Protoporphyrinogen IX => Protoporphyrin. Protoporphyrinogen IX + 3 Acceptor <=> Protoporphyrin + 3 Reduced acceptor (R12605, EC 1.3.99.-). Catalysed by protoporphyrinogen IX oxidase: M446_1040.
10. Protoporphyrin <=> Heme. Protoporphyrin + Fe2+ <=> Heme + 2 H+ (R00310, EC 4.98.1.1). Catalysed by protoporphyrin/coproporphyrin ferrochelatase: M446_2579.

Photorespiration (module M00532, partly present)
1. D-Ribulose 1,5-bisphosphate <=> 2-Phosphoglycolate + 3-Phospho-D-glycerate. Reaction R03140. No gene is listed for this step.
2. 2-Phosphoglycolate <=> Glycolate. 2-Phosphoglycolate + H2O <=> Glycolate + Orthophosphate (R01334, EC 3.1.3.18). Catalysed by phosphoglycolate phosphatase: M446_0954, M446_5852, M446_6369.
3. Glycolate + Oxygen <=> Glyoxylate + Hydrogen peroxide (R00475, EC 1.1.3.15). Catalysed by glycolate dehydrogenase FAD-linked subunit: M446_3033; glycolate dehydrogenase FAD-binding subunit: M446_1765; glycolate dehydrogenase iron-sulfur subunit: M446_1761.
4. Hydrogen peroxide <=> Oxygen. 2 Hydrogen peroxide <=> Oxygen + 2 H2O (R00009, EC 1.11.1.6). Catalysed by catalase: M446_0995, M446_3285, M446_5946.
5. From the product of step 3: Glyoxylate + L-Glutamate <=> 2-Oxoglutarate + Glycine. Glycine + 2-Oxoglutarate <=> Glyoxylate + L-Glutamate (R00372, EC 2.6.1.44). Catalysed by alanine-glyoxylate transaminase / serine-glyoxylate transaminase / serine-pyruvate transaminase: M446_3486, M446_4373, M446_6552.
  Alternative to step 5: Glyoxylate => Glycine. L-Alanine + Glyoxylate <=> Pyruvate + Glycine (R00369, EC 2.6.1.44). Catalysed by alanine-glyoxylate transaminase / serine-glyoxylate transaminase / serine-pyruvate transaminase: M446_3486, M446_4373, M446_6552.
6. Glycine <=> L-Serine. 5,10-Methylenetetrahydrofolate + Glycine + H2O <=> Tetrahydrofolate + L-Serine (R00945, EC 2.1.2.1). Catalysed by glycine hydroxymethyltransferase: M446_3104, M446_5373.
7. L-Serine + Glyoxylate <=> Hydroxypyruvate + Glycine (R00588, EC 2.6.1.45). Catalysed by alanine-glyoxylate transaminase / serine-glyoxylate transaminase / serine-pyruvate transaminase: M446_3486, M446_4373, M446_6552.
8. Hydroxypyruvate <=> D-Glycerate. D-Glycerate + NAD+ <=> Hydroxypyruvate + NADH + H+ (R01388, EC 1.1.1.26, 1.1.1.29, 1.1.1.81). Catalysed by glyoxylate reductase: M446_2232; glycerate dehydrogenase: M446_6553; glyoxylate/hydroxypyruvate reductase: M446_0667, M446_3560. Alternatively: D-Glycerate + NADP+ <=> Hydroxypyruvate + NADPH + H+ (R01392, EC 1.1.1.79, 1.1.1.81). Catalysed by glyoxylate/hydroxypyruvate reductase: M446_0667, M446_3560.
9. D-Glycerate <=> 3-Phospho-D-glycerate. Reaction R01514. No gene is listed for this step.
10. From the product of step 7: Glycine <=> Ammonia. Glycine + Tetrahydrofolate + NAD+ <=> 5,10-Methylenetetrahydrofolate + Ammonia + CO2 + NADH + H+ (R01221, EC 1.4.1.27). Catalysed by glycine cleavage system P protein (glycine dehydrogenase): M446_3528; dihydrolipoyl dehydrogenase: M446_1241, M446_2168, M446_5901, M446_6299; glycine cleavage system T protein (aminomethyltransferase): M446_3526; glycine cleavage system H protein: M446_3527.

Riboflavin biosynthesis, plants and bacteria, GTP => riboflavin/FMN/FAD (module M00125, partly present)
1. GTP <=> 2,5-Diamino-6-(5-phospho-D-ribosylamino)pyrimidin-4(3H)-one. GTP + 4 H2O <=> Formate + 2,5-Diamino-6-(5-phospho-D-ribosylamino)pyrimidin-4(3H)-one + 2 Orthophosphate (R00425, EC 3.5.4.25). Catalysed by GTP cyclohydrolase II: M446_2360; 3,4-dihydroxy 2-butanone 4-phosphate synthase / GTP cyclohydrolase II: M446_0391.
2. 2,5-Diamino-6-(5-phospho-D-ribosylamino)pyrimidin-4(3H)-one <=> 5-Amino-6-(5'-phosphoribosylamino)uracil. 2,5-Diamino-6-(5-phospho-D-ribosylamino)pyrimidin-4(3H)-one + H2O <=> 5-Amino-6-(5'-phosphoribosylamino)uracil + Ammonia (R03459, EC 3.5.4.26). Catalysed by diaminohydroxyphosphoribosylaminopyrimidine deaminase / 5-amino-6-(5-phosphoribosylamino)uracil reductase: M446_2359, M446_3102.
3. 5-Amino-6-(5'-phosphoribosylamino)uracil <=> 5-Amino-6-(5'-phospho-D-ribitylamino)uracil. 5-Amino-6-(5'-phospho-D-ribitylamino)uracil + NADP+ <=> 5-Amino-6-(5'-phosphoribosylamino)uracil + NADPH + H+ (R03458, EC 1.1.1.193). Catalysed by diaminohydroxyphosphoribosylaminopyrimidine deaminase / 5-amino-6-(5-phosphoribosylamino)uracil reductase: M446_2359, M446_3102.
4. 5-Amino-6-(5'-phospho-D-ribitylamino)uracil <=> 5-Amino-6-(1-D-ribitylamino)uracil. Reaction R07280. No gene is listed for this step.
5. New starting compound: D-Ribulose 5-phosphate <=> L-3,4-Dihydroxybutan-2-one 4-phosphate. D-Ribulose 5-phosphate <=> L-3,4-Dihydroxybutan-2-one 4-phosphate + Formate (R07281, EC 4.1.99.12). Catalysed by 3,4-dihydroxy 2-butanone 4-phosphate synthase / GTP cyclohydrolase II: M446_0391.
6. 5-Amino-6-(1-D-ribitylamino)uracil + L-3,4-Dihydroxybutan-2-one 4-phosphate <=> 6,7-Dimethyl-8-(D-ribityl)lumazine. 5-Amino-6-(1-D-ribitylamino)uracil + L-3,4-Dihydroxybutan-2-one 4-phosphate <=> 6,7-Dimethyl-8-(D-ribityl)lumazine + 2 H2O + Orthophosphate (R04457, EC 2.5.1.78). Catalysed by 6,7-dimethyl-8-ribityllumazine synthase: M446_6800.
7. 6,7-Dimethyl-8-(D-ribityl)lumazine <=> Riboflavin. 2 6,7-Dimethyl-8-(D-ribityl)lumazine <=> Riboflavin + 5-Amino-6-(1-D-ribitylamino)uracil (R00066, EC 2.5.1.9). Catalysed by riboflavin synthase: M446_3101.
8. Riboflavin <=> FMN. ATP + Riboflavin <=> ADP + FMN (R00549, EC 2.7.1.26). Catalysed by riboflavin kinase / FMN adenylyltransferase: M446_2222.
9. FMN <=> FAD. ATP + FMN <=> Diphosphate + FAD (R00161, EC 2.7.7.2). Catalysed by riboflavin kinase / FMN adenylyltransferase: M446_2222.

C5 isoprenoid biosynthesis, non-mevalonate pathway (module M00096, partly present)
1. D-Glyceraldehyde 3-phosphate + Pyruvate <=> 1-Deoxy-D-xylulose 5-phosphate. Pyruvate + D-Glyceraldehyde 3-phosphate <=> 1-Deoxy-D-xylulose 5-phosphate + CO2 (R05636, EC 2.2.1.7). Catalysed by 1-deoxy-D-xylulose-5-phosphate synthase: M446_6352, M446_6391.
2. 1-Deoxy-D-xylulose 5-phosphate <=> 2-C-Methyl-D-erythritol 4-phosphate. 2-C-Methyl-D-erythritol 4-phosphate + NADP+ <=> 1-Deoxy-D-xylulose 5-phosphate + NADPH + H+ (R05688, EC 1.1.1.267). Catalysed by 1-deoxy-D-xylulose-5-phosphate reductoisomerase: M446_0636.
3. 2-C-Methyl-D-erythritol 4-phosphate <=> 4-(Cytidine 5'-diphospho)-2-C-methyl-D-erythritol. 2-C-Methyl-D-erythritol 4-phosphate + CTP <=> 4-(Cytidine 5'-diphospho)-2-C-methyl-D-erythritol + Diphosphate (R05633, EC 2.7.7.60). Catalysed by 2-C-methyl-D-erythritol 4-phosphate cytidylyltransferase / 2-C-methyl-D-erythritol 2,4-cyclodiphosphate synthase: M446_5927.
4. 4-(Cytidine 5'-diphospho)-2-C-methyl-D-erythritol <=> 2-Phospho-4-(cytidine 5'-diphospho)-2-C-methyl-D-erythritol. 4-(Cytidine 5'-diphospho)-2-C-methyl-D-erythritol + ATP <=> 2-Phospho-4-(cytidine 5'-diphospho)-2-C-methyl-D-erythritol + ADP (R05634, EC 2.7.1.148). Catalysed by 4-diphosphocytidyl-2-C-methyl-D-erythritol kinase: M446_2748.
5. 2-Phospho-4-(cytidine 5'-diphospho)-2-C-methyl-D-erythritol <=> 2-C-Methyl-D-erythritol 2,4-cyclodiphosphate. 2-Phospho-4-(cytidine 5'-diphospho)-2-C-methyl-D-erythritol <=> 2-C-Methyl-D-erythritol 2,4-cyclodiphosphate + CMP (R05637, EC 4.6.1.12). Catalysed by 2-C-methyl-D-erythritol 4-phosphate cytidylyltransferase / 2-C-methyl-D-erythritol 2,4-cyclodiphosphate synthase: M446_5927.
6. 2-C-Methyl-D-erythritol 2,4-cyclodiphosphate <=> 1-Hydroxy-2-methyl-2-butenyl 4-diphosphate. 2-C-Methyl-D-erythritol 2,4-cyclodiphosphate + 2 Reduced ferredoxin <=> 1-Hydroxy-2-methyl-2-butenyl 4-diphosphate + H2O + 2 Oxidized ferredoxin (R08689, EC 1.17.7.1). Catalysed by (E)-4-hydroxy-3-methylbut-2-enyl-diphosphate synthase: M446_5049. Alternatively: 1-Hydroxy-2-methyl-2-butenyl 4-diphosphate + H2O + Oxidized flavodoxin <=> 2-C-Methyl-D-erythritol 2,4-cyclodiphosphate + Reduced flavodoxin (R10859, EC 1.17.7.3). Catalysed by (E)-4-hydroxy-3-methylbut-2-enyl-diphosphate synthase: M446_5049.
7. 1-Hydroxy-2-methyl-2-butenyl 4-diphosphate <=> Isopentenyl diphosphate. 1-Hydroxy-2-methyl-2-butenyl 4-diphosphate + 2 Reduced ferredoxin + 2 H+ <=> Isopentenyl diphosphate + 2 Oxidized ferredoxin + H2O (R05884, EC 1.17.7.4). Catalysed by 4-hydroxy-3-methylbut-2-en-1-yl diphosphate reductase: M446_6025.
8. Isopentenyl diphosphate <=> Dimethylallyl diphosphate. Reaction R01123. No gene is listed for this step.

Lysine biosynthesis, DAP aminotransferase pathway, aspartate => lysine (module M00527, partly present)
1. L-Aspartate <=> 4-Phospho-L-aspartate. Reaction R00480 (M446_4746), as in step 1 of module M00018.
2. 4-Phospho-L-aspartate <=> L-Aspartate 4-semialdehyde. Reaction R02291 (M446_3185), as in step 2 of module M00018.
3. L-Aspartate 4-semialdehyde <=> (2S,4S)-4-Hydroxy-2,3,4,5-tetrahydrodipicolinate. L-Aspartate 4-semialdehyde + Pyruvate <=> (2S,4S)-4-Hydroxy-2,3,4,5-tetrahydrodipicolinate + H2O (R10147, EC 4.3.3.7). Catalysed by 4-hydroxy-tetrahydrodipicolinate synthase: M446_0697, M446_3300, M446_3845, M446_6171.
4. (2S,4S)-4-Hydroxy-2,3,4,5-tetrahydrodipicolinate <=> 2,3,4,5-Tetrahydrodipicolinate. 2,3,4,5-Tetrahydrodipicolinate + NAD+ + H2O <=> (2S,4S)-4-Hydroxy-2,3,4,5-tetrahydrodipicolinate + NADH + H+ (R04198, EC 1.17.1.8). Catalysed by 4-hydroxy-tetrahydrodipicolinate reductase: M446_2066. Alternatively: 2,3,4,5-Tetrahydrodipicolinate + NADP+ + H2O <=> (2S,4S)-4-Hydroxy-2,3,4,5-tetrahydrodipicolinate + NADPH + H+ (R04199, EC 1.17.1.8). Catalysed by 4-hydroxy-tetrahydrodipicolinate reductase: M446_2066.
5. 2,3,4,5-Tetrahydrodipicolinate <=> LL-2,6-Diaminoheptanedioate. Reaction R07613. No gene is listed for this step.
6. LL-2,6-Diaminoheptanedioate <=> meso-2,6-Diaminoheptanedioate (R02735, EC 5.1.1.7). Catalysed by diaminopimelate epimerase: M446_3656.
7. meso-2,6-Diaminoheptanedioate <=> L-Lysine. meso-2,6-Diaminoheptanedioate <=> L-Lysine + CO2 (R00451, EC 4.1.1.20). Catalysed by diaminopimelate decarboxylase: M446_4848.

Siroheme biosynthesis, glutamyl-tRNA => siroheme (module M00846, partly present)
1. L-Glutamyl-tRNA(Glu) <=> (S)-4-Amino-5-oxopentanoate. Reaction R04109. No gene is listed for this step.
2. (S)-4-Amino-5-oxopentanoate <=> 5-Aminolevulinate. Reaction R02272 (M446_4623), as in step 3 of module M00121.
3. 5-Aminolevulinate <=> Porphobilinogen. Reaction R00036 (M446_2426, M446_6834), as in step 4 of module M00121.
4. Porphobilinogen <=> Hydroxymethylbilane. Reaction R00084 (M446_0406), as in step 5 of module M00121.
5. Hydroxymethylbilane <=> Uroporphyrinogen III. Reaction R03165 (M446_4534), as in step 6 of module M00121.
6. Uroporphyrinogen III <=> Precorrin 2. 2 S-Adenosyl-L-methionine + Uroporphyrinogen III <=> 2 S-Adenosyl-L-homocysteine + Precorrin 2 (R03194, EC 2.1.1.107). Catalysed by uroporphyrin-III C-methyltransferase / precorrin-2 dehydrogenase / sirohydrochlorin ferrochelatase: M446_3750.
7. Precorrin 2 <=> Sirohydrochlorin. Precorrin 2 + NAD+ <=> Sirohydrochlorin + NADH + H+ (R03947, EC 1.3.1.76). Catalysed by uroporphyrin-III C-methyltransferase / precorrin-2 dehydrogenase / sirohydrochlorin ferrochelatase: M446_3750.
8. Sirohydrochlorin <=> Siroheme. Siroheme + 2 H+ <=> Fe2+ + Sirohydrochlorin (R02864, EC 4.99.1.4). Catalysed by uroporphyrin-III C-methyltransferase / precorrin-2 dehydrogenase / sirohydrochlorin ferrochelatase: M446_3750.

Ubiquinone biosynthesis, prokaryotes, chorismate (+ polyprenyl-PP) => ubiquinol (module M00117, partly present)
1. Chorismate <=> 4-Hydroxybenzoate. Reaction R01302. No gene is listed for this step.
2. 4-Hydroxybenzoate + all-trans-Polyprenyl diphosphate <=> 4-Hydroxy-3-polyprenylbenzoate. all-trans-Polyprenyl diphosphate + 4-Hydroxybenzoate <=> 4-Hydroxy-3-polyprenylbenzoate + Diphosphate (R05000, EC 2.5.1.39). Catalysed by 4-hydroxybenzoate polyprenyltransferase: M446_2246.
3. 4-Hydroxy-3-polyprenylbenzoate <=> 2-Polyprenylphenol. 2-Polyprenylphenol + CO2 <=> 4-Hydroxy-3-polyprenylbenzoate (R04985, EC 4.1.1.98). Catalysed by flavin prenyltransferase: M446_1308.
4. 2-Polyprenylphenol <=> 2-Polyprenyl-6-hydroxyphenol. Reaction R08768. No gene is listed for this step.
5. 2-Polyprenyl-6-hydroxyphenol <=> 2-Polyprenyl-6-methoxyphenol. 2-Polyprenyl-6-hydroxyphenol + S-Adenosyl-L-methionine <=> 2-Polyprenyl-6-methoxyphenol + S-Adenosyl-L-homocysteine (R08769, EC 2.1.1.222). Catalysed by 2-polyprenyl-6-hydroxyphenyl methylase / 3-demethylubiquinone-9 3-methyltransferase: M446_4744.
6. 2-Polyprenyl-6-methoxyphenol <=> 2-Methoxy-6-all-trans-polyprenyl-1,4-benzoquinol. 2-Polyprenyl-6-methoxyphenol + Oxygen <=> 2-Methoxy-6-all-trans-polyprenyl-1,4-benzoquinol + H2O (R12658, EC 1.14.13.-). Catalysed by 2-octaprenyl-6-methoxyphenol hydroxylase: M446_3229, M446_5501.
